Cobalamin transport and metabolism - Sulfitobacter sp. LC.270.F.C4
KEGG pathway slcz04980
Organism: Sulfitobacter sp. LC.270.F.C4 (Prokaryotes > Bacteria > Alphaproteobacteria > Sulfitobacter)
Genes are placed on KEGG's reference pathway by orthology. The organism may not use every step.
Only part of this genome's gene assignments is listed here.
Class: Organismal Systems > Digestive system

Interactions and regulation (reference wiring, genes placed by orthology)
* Key: -> activation, -| inhibition, => induced expression, =| repressed expression, --- binding, -+- dissociation, ..> indirect effect, -/- lost interaction, ... state change.
* Cobamide coenzyme -> scpA

Genes
* scpA (R1T45_10345): methylmalonyl-CoA mutase [K01847; EC 5.4.99.2]
